A KEGG organism pathway
Organism: Mycobacterium avium subsp. paratuberculosis E1 (Prokaryotes > Bacteria > Actinomycetota > Mycobacterium)
Genes are placed on KEGG's reference pathway by orthology. The organism may not use every step.

Reaction sequence 1
1. L-Valine <=> 3-Methyl-2-oxobutanoic acid. L-Valine + 2-Oxoglutarate <=> 3-Methyl-2-oxobutanoic acid + L-Glutamate (R01214, EC 2.6.1.42). Catalysed by branched-chain amino acid aminotransferase: RC58_09380.
2. 3-Methyl-2-oxobutanoic acid => 2-Dehydropantoate. 5,10-Methylenetetrahydrofolate + 3-Methyl-2-oxobutanoic acid + H2O <=> Tetrahydrofolate + 2-Dehydropantoate (R01226, EC 2.1.2.11). Catalysed by 3-methyl-2-oxobutanoate hydroxymethyltransferase: RC58_09275.
3. 2-Dehydropantoate <=> (R)-Pantoate. (R)-Pantoate + NADP+ <=> 2-Dehydropantoate + NADPH + H+ (R02472, EC 1.1.1.169). Catalysed by 2-dehydropantoate 2-reductase: RC58_13850, RC58_20535.
4. New starting compound: L-Aspartate => beta-Alanine. L-Aspartate <=> beta-Alanine + CO2 (R00489, EC 4.1.1.11). Catalysed by aspartate 1-decarboxylase: RC58_16910.
5. (R)-Pantoate + beta-Alanine => Pantothenate. ATP + (R)-Pantoate + beta-Alanine <=> AMP + Diphosphate + Pantothenate (R02473, EC 6.3.2.1). Catalysed by pantoate--beta-alanine ligase: RC58_16915.

Reaction sequence 2
1. Pantothenate => D-4'-Phosphopantothenate. ATP + Pantothenate <=> ADP + D-4'-Phosphopantothenate (R03018, EC 2.7.1.33). Catalysed by type I pantothenate kinase: RC58_05545; type III pantothenate kinase: RC58_16905.
2. D-4'-Phosphopantothenate => (R)-4'-Phosphopantothenoyl-L-cysteine. CTP + D-4'-Phosphopantothenate + L-Cysteine <=> CMP + Diphosphate + (R)-4'-Phosphopantothenoyl-L-cysteine (R04231, EC 6.3.2.5). Catalysed by phosphopantothenoylcysteine decarboxylase / phosphopantothenate---cysteine ligase: RC58_13535.
3. (R)-4'-Phosphopantothenoyl-L-cysteine => Pantetheine 4'-phosphate. (R)-4'-Phosphopantothenoyl-L-cysteine <=> Pantetheine 4'-phosphate + CO2 (R03269, EC 4.1.1.36). Catalysed by phosphopantothenoylcysteine decarboxylase / phosphopantothenate---cysteine ligase: RC58_13535.
4. Pantetheine 4'-phosphate <=> Dephospho-CoA. ATP + Pantetheine 4'-phosphate <=> Diphosphate + Dephospho-CoA (R03035, EC 2.7.7.3). Catalysed by pantetheine-phosphate adenylyltransferase: RC58_03925.
5. Dephospho-CoA => CoA. ATP + Dephospho-CoA <=> ADP + CoA (R00130, EC 2.7.1.24). Catalysed by dephospho-CoA kinase: coaE (RC58_12535).

Further reactions
* 3-Aminopropanal => beta-Alanine. 3-Aminopropanal + NAD+ + H2O <=> beta-Alanine + NADH + H+ (R00904, EC 1.2.1.3). Catalysed by aldehyde dehydrogenase (NAD+): RC58_00520, RC58_00975, RC58_01240, RC58_06115, RC58_07375, RC58_15390, RC58_16195.
* Pantetheine 4'-phosphate <=> Dephospho-CoA. Dephospho-CoA + H2O <=> Pantetheine 4'-phosphate + AMP (R03036, EC 3.6.1.9). Catalysed by nucleoside triphosphate diphosphatase: RC58_14240.
* CoA + Apo-[acyl-carrier protein] => Acyl-carrier protein + Adenosine 3',5'-bisphosphate. CoA + Apo-[acyl-carrier protein] <=> Adenosine 3',5'-bisphosphate + Acyl-carrier protein (R01625, EC 2.7.8.7). Catalysed by holo-[acyl-carrier protein] synthase: RC58_07405.
* Pyruvate => (S)-2-Acetolactate. (S)-2-Acetolactate + CO2 <=> 2 Pyruvate (R00226, EC 2.2.1.6). Catalysed by acetolactate synthase I/II/III large subunit: RC58_00460, RC58_01245, RC58_03725, RC58_03935, RC58_09770, RC58_21525; acetolactate synthase I/III small subunit: RC58_03730.
* (S)-2-Acetolactate => (R)-2,3-Dihydroxy-3-methylbutanoate. (R)-2,3-Dihydroxy-3-methylbutanoate + NADP+ <=> (S)-2-Acetolactate + NADPH + H+ (R04439, EC 1.1.1.86). Catalysed by ketol-acid reductoisomerase: RC58_03735.
* (R)-2,3-Dihydroxy-3-methylbutanoate => 3-Methyl-2-oxobutanoic acid. (R)-2,3-Dihydroxy-3-methylbutanoate <=> 3-Methyl-2-oxobutanoic acid + H2O (R04441, EC 4.2.1.9). Catalysed by dihydroxy-acid dehydratase: RC58_00670.
* Pantetheine => Pantetheine 4'-phosphate. ATP + Pantetheine <=> ADP + Pantetheine 4'-phosphate (R02971, EC 2.7.1.33). Catalysed by type I pantothenate kinase: RC58_05545; type III pantothenate kinase: RC58_16905.
* N-((R)-Pantothenoyl)-L-cysteine => (R)-4'-Phosphopantothenoyl-L-cysteine. ATP + N-((R)-Pantothenoyl)-L-cysteine <=> ADP + (R)-4'-Phosphopantothenoyl-L-cysteine (R04391, EC 2.7.1.33). Catalysed by type I pantothenate kinase: RC58_05545; type III pantothenate kinase: RC58_16905.

The pathway described above: Pantothenate and CoA biosynthesis - Mycobacterium avium subsp. paratuberculosis E1
KEGG pathway mavi00770
Class: Metabolism > Metabolism of cofactors and vitamins

Modules complete in this genome
* Valine/isoleucine biosynthesis, pyruvate => valine / 2-oxobutanoate => isoleucine (M00019)
* Pantothenate biosynthesis, valine/L-aspartate => pantothenate (M00119)
* Coenzyme A biosynthesis, pantothenate => CoA (M00120)
